Pathway: Teichoic acid biosynthesis - Arthrobacter sp. Hiyo4
KEGG pathway arty00552
Organism: Arthrobacter sp. Hiyo4 (Prokaryotes > Bacteria > Actinomycetota > Arthrobacter)
The steps and any description are KEGG's general ones. This genome's genes are matched to them by orthology.
Class: Metabolism > Glycan biosynthesis and metabolism

[Reactions]
- di-trans,poly-cis-Undecaprenyl diphosphate => di-trans,poly-cis-Undecaprenyl phosphate. di-trans,poly-cis-Undecaprenyl diphosphate + H2O <=> di-trans,poly-cis-Undecaprenyl phosphate + Orthophosphate (R05627, EC 3.6.1.27). Catalysed by undecaprenyl-diphosphatase: AHiyo4_24060.
